Lactobacillus plantarum strain P76 (Tjmoutinho/Lactobacillus): Exchange and demand reactions
Organism: Lactiplantibacillus plantarum
103 reactions.

Boundary reactions, extracellular, both ways: H+; L-methionine R-oxide; Pb; Glycine; L-alanylglycine; ala-L-Thr-L; ala-L-glu-L; Salicin; Cd2+; GLUM; D-Fructose; Glycerol-3-phosphate; H2O; L-Glutamate; Na+; Cu2+; L-Arabinose; D-Mannitol; Cys-Gly; GLCN; NH3; Fe2+; Maltose; Glycerol; Gly-Met; Phosphate; L-Methionine; Choline sulfate; Zn2+; Choline; ala-L-asp-L; Sucrose; Dulcose; Gly-Phe; D-Serine; L-Serine; Xylose; Ferrichrome; D-Methionine; N-Acetyl-D-glucosamine; Butyro-betaine; Gly-Cys; Ursin; XAN; Gly-Gln; Allantoin; Riboflavin; Sorbitol; D-Alanine; Galactose; Cytosine; Mg; L-Malate; D-Mannose; Thiamin; L-Lactate; L-Lysine; BET; Gly-Tyr; fe3; Mn2+; Co2+; ARSENOBETAINE; L-Methionine S-oxide; 2-Oxoglutarate; Hg2+; Ala-Leu; gly-asp-L; D-Glucose; Citrate; Succinate; TRHL; D-Ribose; HYXN; crotonobetaine; gly-pro-L; Gly-Leu; BIOT; O2; gly-glu-L; Ala-Gln; Uracil; L-Glutamine; met-L-ala-L; gly-asn-L; K+; Ala-His; CELB; CO2; L-Isoleucine; Heme; Cl-; ocdca; PAN; Lanosterol; Sulfate; Nicotinamide ribonucleotide; Folate; L-Valine; Spermidine; Ca2+; Menaquinone 7.
Boundary reactions, cytosol, both ways: Biomass.